Glyoxylate and dicarboxylate metabolism in Saccharomyces cerevisiae S288C
Subsystem of Model Exported from COBRA Toolbox (hongzhonglu/yeast_GEM_multi_omics_analysis), a genome-scale metabolic model of Saccharomyces cerevisiae S288C. It holds 7 reactions and 3 genes.

reaction | equation | compartment | EC | gene rule | PMID
catalase | 2 hydrogen peroxide → 2 H2O + oxygen | cytoplasm | - | CTT1 [YGR088W] | -
catalase | 2 hydrogen peroxide → 2 H2O + oxygen | cytoplasm | - | CTA1 [YDR256C] | -
formate dehydrogenase | formate + NAD → carbon dioxide + NADH | cytoplasm | - | FDH1 [YOR388C] | -
2-phosphoglycolate phosphohydrolase | H2O + 2-phosphoglycolate → phosphate + glycolate | cytoplasm | - | - | -
3-oxalomalate glyoxylate-lyase (oxaloacetate-forming) | 3-oxalomalate(3-) ⇌ glyoxylate + oxaloacetate | cytoplasm | - | - | -
seed:rxn00681 | coenzyme A + H+ + 2-hydroxyglutarate ⇌ glyoxylate + H2O + propionyl-CoA | cytoplasm | - | - | -
malate/beta-methylmalate synthase | glyoxylate + H2O + propionyl-CoA → coenzyme A + H+ + (2R,3S)-3-methylmalate | cytoplasm | - | - | -